One subsystem of SRR9206203.asm1 (Gibbons-Lab/2021_microbiome_course_data), a genome-scale metabolic model of an organism or community that the file does not name: 125 reactions and 62 genes.
The model file names no subsystems; reactions are grouped by the subsystem or pathway that their identifiers have in BiGG, VMH, KEGG or MetaCyc, so a group may be only a fragment of its pathway.

reaction | equation | compartment | EC | gene rule | PMID
2',3'-cyclic-nucleotide phosphodiesterase (UMP) (periplasm) | 2',3'-Cyclic UMP + H2O => 3 UMP + H+ | periplasm | 3.1.4.16 | k141_433_13 | -
3'-nucleotidase (UMP) (periplasm) | 3 UMP + H2O => Phosphate + Uridine | periplasm | 3.1.3.6 | k141_433_13 | -
2',3'-cyclic-nucleotide phosphodiesterase (CMP) (periplasm) | 2',3'-Cyclic CMP + H2O => 3 CMP + H+ | periplasm | 3.1.4.16 | k141_433_13 | -
3'-nucleotidase (CMP) (periplasm) | 3 CMP + H2O => Cytidine + Phosphate | periplasm | 3.1.3.6 | k141_433_13 | -
2',3'-cyclic-nucleotide phosphodiesterase (AMP) (periplasm) | 2',3'-Cyclic AMP + H2O => 3 AMP + H+ | periplasm | 3.1.4.16 | k141_433_13 | -
3'-nucleotidase (AMP) (periplasm) | 3 AMP + H2O => Adenosine + Phosphate | periplasm | 3.1.3.6 | k141_433_13 | -
2',3'-cyclic-nucleotide phosphodiesterase (GMP) (periplasm) | 2',3'-Cyclic GMP + H2O => Guanosine 3 phosphate + H+ | periplasm | 3.1.4.16 | k141_433_13 | -
3'-nucleotidase (GMP) (periplasm) | Guanosine 3 phosphate + H2O => Guanosine + Phosphate | periplasm | 3.1.3.6 | k141_433_13 | -
Adenylate kinase | AMP + ATP <=> 2 ADP | cytosol | 2.7.4.3 | k141_491_74 | -
Adentylate kinase (GTP) | AMP + GTP <=> ADP + GDP | cytosol | 2.7.4.10, 2.7.4.4 | k141_491_74 | -
Adenylate cyclase | ATP => CAMP + Diphosphate | cytosol | 4.6.1.1 | - | -
3',5'-cyclic-nucleotide phosphodiesterase | CAMP + H2O => AMP + H+ | cytosol | 3.1.4.17, 3.1.4.53 | k141_576_131 | -
AMP nucleosidase | AMP + H2O => Adenine + Alpha-D-Ribose 5-phosphate | cytosol | 3.2.2.4 | k141_157_128 | -
Adenine phosphoribosyltransferase | Adenine + 5-Phospho-alpha-D-ribose 1-diphosphate => AMP + Diphosphate | cytosol | 2.4.2.7, 2.4.2.8 | k141_471_29 or k141_491_75 or k141_502_162 or k141_516_21 | -
Purine-nucleoside phosphorylase (Adenosine) | Adenosine + Phosphate <=> Adenine + Alpha-D-Ribose 1-phosphate | cytosol | 2.4.2.1 | k141_407_170 or k141_558_11 | -
Purine-nucleoside phosphorylase (Deoxyadenosine) | Deoxyadenosine + Phosphate <=> 2-Deoxy-D-ribose 1-phosphate + Adenine | cytosol | 2.4.2.1 | k141_407_170 or k141_558_11 | -
Deoxyuridine phosphorylase | Deoxyuridine + Phosphate <=> 2-Deoxy-D-ribose 1-phosphate + Uracil | cytosol | 2.4.2.1, 2.4.2.2, 2.4.2.3, 2.4.2.4 | k141_407_170 or k141_558_11 | -
Purine-nucleoside phosphorylase (Deoxyguanosine) | Deoxyguanosine + Phosphate <=> 2-Deoxy-D-ribose 1-phosphate + Guanine | cytosol | 2.4.2.1, 2.4.2.4 | k141_407_170 or k141_558_11 | -
Purine-nucleoside phosphorylase (Deoxyinosine) | Deoxyinosine + Phosphate <=> 2-Deoxy-D-ribose 1-phosphate + Hypoxanthine | cytosol | 2.4.2.1, 2.4.2.4 | k141_407_170 or k141_558_11 | -
Thymidine phosphorylase | Phosphate + Thymidine <=> 2-Deoxy-D-ribose 1-phosphate + Thymine | cytosol | 2.4.2.2, 2.4.2.4 | k141_558_11 | -
Hypoxanthine phosphoribosyltransferase (Hypoxanthine) | Hypoxanthine + 5-Phospho-alpha-D-ribose 1-diphosphate => IMP + Diphosphate | cytosol | 2.4.2.8 | k141_491_75 | -
5'-nucleotidase (IMP) | H2O + IMP => Inosine + Phosphate | cytosol | 3.1.3.5, 3.1.3.99 | k141_472_111 | -
Purine-nucleoside phosphorylase (Inosine) | Inosine + Phosphate <=> Hypoxanthine + Alpha-D-Ribose 1-phosphate | cytosol | 2.4.2.1, 2.4.2.15 | k141_407_170 or k141_558_11 | -
Purine-nucleoside phosphorylase (Guanosine) | Guanosine + Phosphate <=> Guanine + Alpha-D-Ribose 1-phosphate | cytosol | 2.4.2.1, 2.4.2.15 | k141_407_170 or k141_558_11 | -
Guanine deaminase | Guanine + H2O + H+ => Ammonium + Xanthine | cytosol | 3.5.4.3 | k141_149_38 | -
Purine-nucleoside phosphorylase (Xanthosine) | Phosphate + Xanthosine <=> Alpha-D-Ribose 1-phosphate + Xanthine | cytosol | 2.4.2.-, 2.4.2.1 | k141_558_11 | -
Xanthine phosphoribosyltransferase | 5-Phospho-alpha-D-ribose 1-diphosphate + Xanthine => Diphosphate + Xanthosine 5'-phosphate | cytosol | 2.4.2.22, 2.4.2.8 | k141_471_29 or k141_491_75 | -
5'-nucleotidase (XMP) | H2O + Xanthosine 5'-phosphate => Phosphate + Xanthosine | cytosol | 3.1.3.5 | k141_16_38 or k141_433_13 or k141_472_111 | -
Guanine phosphoribosyltransferase | Guanine + 5-Phospho-alpha-D-ribose 1-diphosphate => GMP + Diphosphate | cytosol | 2.4.2.22, 2.4.2.7, 2.4.2.8 | k141_491_75 or k141_502_162 or k141_516_21 | -
Guanylate kinase (GMP:ATP) | ATP + GMP <=> ADP + GDP | cytosol | 2.7.4.8 | k141_413_126 | -
5'-nucleotidase (GMP) | GMP + H2O => Guanosine + Phosphate | cytosol | 3.1.3.5 | k141_16_38 or k141_433_13 or k141_472_111 | -
Dihydrouracil dehydrogenase (NAD) | 5,6-dihydrouracil + NAD+ <=> H+ + NADH + Uracil | cytosol | 1.3.1.1 | k141_491_150 | -
Uracil phosphoribosyltransferase | 5-Phospho-alpha-D-ribose 1-diphosphate + Uracil => Diphosphate + UMP | cytosol | 2.4.2.9 | k141_511_32 | -
5'-nucleotidase (UMP) | H2O + UMP => Phosphate + Uridine | cytosol | 3.1.3.5 | k141_16_38 or k141_472_111 | -
Uridine kinase  ATPUridine | ATP + Uridine => ADP + H+ + UMP | cytosol | 2.7.1.213, 2.7.1.48 | k141_148_12 or k141_462_80 | -
UMP kinase | ATP + UMP <=> ADP + UDP | cytosol | 2.7.4.14, 2.7.4.22, 2.7.4.4 | k141_152_19 or k141_413_227 or k141_491_152 or (k141_152_19 and k141_413_227) | -
Uridine kinase (GTP:Uridine) | GTP + Uridine => GDP + H+ + UMP | cytosol | 2.7.1.48 | k141_148_12 or k141_462_80 | -
Ap4A synthetase | 2 ATP + H+ => P1,P4-Bis(5'-adenosyl) tetraphosphate + Diphosphate | cytosol | 2.7.7 | k141_275_47 or k141_413_287 | -
Ap4A hydrolase | P1,P4-Bis(5'-adenosyl) tetraphosphate + H2O => 2 ADP + 2 H+ | cytosol | 3.6.1.41 | - | -
ATP amine hydrolysis (spontaneous) | ATP + H2O + H+ => ITP + Ammonium | cytosol | 3.5.4.17, 3.5.4.18 | none (spontaneous) | -
Adentylate kinase (ITP) | AMP + ITP <=> ADP + IDP | cytosol | - | k141_491_74 | -
Nucleoside-triphosphatase (ITP) | H2O + ITP => H+ + IDP + Phosphate | cytosol | 3.6.1.5 | k141_152_11 | -
Nucleoside triphosphate pyrophosphorylase (itp) | H2O + ITP => H+ + IMP + Diphosphate | cytosol | 3.6.1.-, 3.6.1.8, 3.6.1.9 | k141_161_39 or k141_491_111 | -
Cytosine deaminase | Cytosine + H2O + H+ => Ammonium + Uracil | cytosol | 3.5.4.1 | k141_152_27 | -
Cytidylate kinase (CMP) | ATP + CMP <=> ADP + CDP | cytosol | 2.7.4.14, 2.7.4.25 | k141_413_227 or k141_491_152 | -
Nucleoside-diphosphate kinase (ATP:CDP) | ATP + CDP <=> ADP + CTP | cytosol | 2.7.4.6 | k141_248_91 or k141_491_74 | -
Nucleoside-triphosphatase (CTP) | CTP + H2O => CDP + H+ + Phosphate | cytosol | 3.6.1.15, 3.6.1.5 | k141_152_11 | -
Pyruvate kinase(4) | CDP + H+ + Phosphoenolpyruvate => CTP + Pyruvate | cytosol | 2.7.1.40 | k141_511_83 | -
Nucleoside triphosphate pyrophosphorylase (ctp) | CTP + H2O => CMP + H+ + Diphosphate | cytosol | 3.6.1.65, 3.6.1.8, 3.6.1.9 | k141_248_138 or k141_491_111 | -
Ribonucleoside triphosphate reductase  CTP | CTP + Reduced thioredoxin => DCTP + H2O + Oxidized thioredoxin | cytosol | 1.17.4.2 | k141_152_32 or k141_413_39 | -
DCTP deaminase | DCTP + H2O + H+ => DUTP + Ammonium | cytosol | 3.5.4.13 | k141_576_77 | -
DUTP diphosphatase | DUTP + H2O => DUMP + H+ + Diphosphate | cytosol | 3.6.1.-, 3.6.1.23, 3.6.1.9 | k141_157_342 or k141_299_10 or k141_491_111 | -
5'-nucleotidase (dUMP) | DUMP + H2O => Deoxyuridine + Phosphate | cytosol | 3.1.3.5, 3.1.3.89 | k141_16_38 | -
Deoxyuridine kinase (ATP:Deoxyuridine) | ATP + Deoxyuridine => ADP + DUMP + H+ | cytosol | 2.7.1.145, 2.7.1.21 | k141_147_67 | -
Thymidylate synthase | DUMP + 5,10-Methylenetetrahydrofolate => 7,8-Dihydrofolate + DTMP | cytosol | 2.1.1.45 | k141_413_214 | -
DTMP kinase | ATP + DTMP <=> ADP + DTDP | cytosol | 2.7.4.12, 2.7.4.13, 2.7.4.9 | - | -
Nucleoside-diphosphate kinase (ATP:dTDP) | ATP + DTDP <=> ADP + DTTP | cytosol | 2.7.4.6 | k141_248_91 or k141_491_74 | -
Nucleoside triphosphate pyrophosphorylase (dttp) | DTTP + H2O => DTMP + H+ + Diphosphate | cytosol | 3.6.1.19, 3.6.1.9 | k141_491_111 or k141_532_16 | -
5'-nucleotidase (dTMP) | DTMP + H2O => Phosphate + Thymidine | cytosol | 3.1.3.35, 3.1.3.5, 3.1.3.89 | k141_16_38 or k141_472_111 | -
Thymidine kinase (ATP:thymidine) | ATP + Thymidine => ADP + DTMP + H+ | cytosol | 2.7.1.145, 2.7.1.21 | k141_147_67 | -
Uridylate kinase (dUMP) | ATP + DUMP <=> ADP + DUDP | cytosol | 2.7.4.13, 2.7.4.4, 2.7.4.9 | k141_152_19 or k141_413_227 | -
Nucleoside-diphosphate kinase (ATP:dUDP) | ATP + DUDP <=> ADP + DUTP | cytosol | 2.7.4.6 | k141_248_91 or k141_491_74 | -
Nucleoside-diphosphate kinase (ATP:dCDP) | ATP + DCDP <=> ADP + DCTP | cytosol | 2.7.4.6 | k141_248_91 or k141_491_74 | -
Nucleoside triphosphate pyrophosphorylase (dctp) | DCTP + H2O => DCMP + H+ + Diphosphate | cytosol | 3.6.1.12, 3.6.1.65, 3.6.1.9 | k141_248_138 or k141_491_111 | -
Cytidylate kinase (dCMP) | ATP + DCMP <=> ADP + DCDP | cytosol | 2.7.4.13, 2.7.4.14, 2.7.4.25 | k141_413_227 | -
5'-nucleotidase (dCMP) | DCMP + H2O => Deoxycytidine + Phosphate | cytosol | 3.1.3.5, 3.1.3.89 | k141_16_38 or k141_472_111 | -
Deoxycytidine deaminase | Deoxycytidine + H2O + H+ => Deoxyuridine + Ammonium | cytosol | 3.5.4.5 | k141_576_77 | -
Ribonucleoside-triphosphate reductase (CTP) (flavodoxin) | CTP + Flavodoxin (reduced) - obsolete => DCTP + Flavodoxin (oxidized) - obsolete + H2O | cytosol | - | (k141_149_31 and k141_413_39) or (k141_413_39 and k141_85_31) or (k141_149_31 and k141_413_39 and k141_413_40) or (k141_413_39 and k141_413_40 and k141_85_31) | -
Ribonucleoside-diphosphate reductase (CDP) | CDP + Reduced thioredoxin => DCDP + H2O + Oxidized thioredoxin | cytosol | 1.17.4.1 | k141_152_32 or k141_26_8 or k141_42_7 or k141_462_45 | -
Diguanylate cyclase | 2 GTP => Cyclic diguanosine monophosphate + 2 Diphosphate | cytosol | - | k141_101_10 or k141_170_125 or k141_281_6 or k141_406_23 or k141_85_38 | -
GTP diphosphohydrolase | GTP + 2 H2O => GMP + 2 H+ + 2 Phosphate | cytosol | 3.6.1.5 | k141_472_116 | -
GTP amine hydrolysis (spontaneous) | GTP + H2O + H+ => Ammonium + XTP | cytosol | - | none (spontaneous) | -
Nucleoside triphosphate pyrophosphorylase (xtp) | H2O + XTP => H+ + Diphosphate + Xanthosine 5'-phosphate | cytosol | 3.6.1.-, 3.6.1.66 | k141_161_39 or k141_491_111 | -
Guanylate cyclase | GTP => 3',5'-Cyclic GMP + Diphosphate | cytosol | 4.6.1.1, 4.6.1.2 | k141_511_9 or k141_85_38 | -
3',5'-cyclic-nucleotide phosphodiesterase | 3',5'-Cyclic GMP + H2O => GMP + H+ | cytosol | 3.1.4.17, 3.1.4.35 | k141_576_131 | -
Linear diguanylate phosphodiesterase | 5-Phosphoguanylyl(3->5)guanosine + H2O => 2 GMP + H+ | cytosol | - | - | -
Nucleoside-diphosphate kinase (ATP:GDP) | ATP + GDP <=> ADP + GTP | cytosol | 2.7.4.6 | k141_248_91 or k141_491_74 | -
Nucleoside-diphosphate kinase (ATP:UDP) | ATP + UDP <=> ADP + UTP | cytosol | 2.7.4.6 | k141_248_91 or k141_491_74 | -
Nucleoside triphosphate pyrophosphorylase (utp) | H2O + UTP => H+ + Diphosphate + UMP | cytosol | 3.6.1.8, 3.6.1.9 | k141_491_111 or k141_532_16 | -
Ribonucleoside triphosphate reductase  UTP | Reduced thioredoxin + UTP => DUTP + H2O + Oxidized thioredoxin | cytosol | 1.17.4.2 | k141_152_32 or k141_413_39 | -
Ribonucleoside-triphosphate reductase (UTP) (flavodoxin) | Flavodoxin (reduced) - obsolete + UTP => DUTP + Flavodoxin (oxidized) - obsolete + H2O | cytosol | - | (k141_149_31 and k141_413_39) or (k141_413_39 and k141_85_31) or (k141_149_31 and k141_413_39 and k141_413_40) or (k141_413_39 and k141_413_40 and k141_85_31) | -
Nicotinate-nucleotide adenylyltransferase | ATP + H+ + Nicotinate D-ribonucleotide <=> Deamino-NAD+ + Diphosphate | cytosol | 2.7.7.1, 2.7.7.18 | k141_413_128 | -
5'-nucleotidase (XMP) | H2O + Xanthosine 5'-phosphate => Phosphate + Xanthosine | periplasm | 3.1.3.5 | k141_433_13 | -
5'-nucleotidase (IMP) | H2O + IMP => Inosine + Phosphate | periplasm | 3.1.3.5, 3.1.3.99 | k141_433_13 | -
5'-nucleotidase (dIMP) (periplasm) | DIMP C10H12N4O7P + H2O => Deoxyinosine + Phosphate | periplasm | - | k141_433_13 | -
5'-nucleotidase (dUMP) | DUMP + H2O => Deoxyuridine + Phosphate | periplasm | 3.1.3.5, 3.1.3.89 | k141_433_13 | -
5'-nucleotidase (UMP) | H2O + UMP => Phosphate + Uridine | periplasm | 3.1.3.5 | k141_433_13 | -
5'-nucleotidase (dCMP) | DCMP + H2O => Deoxycytidine + Phosphate | periplasm | 3.1.3.5, 3.1.3.89 | k141_433_13 | -
5'-nucleotidase (CMP) | CMP + H2O => Cytidine + Phosphate | cytosol | 3.1.3.5, 3.1.3.91 | k141_16_38 or k141_472_111 | -
Cytidine deaminase | Cytidine + H2O + H+ => Ammonium + Uridine | cytosol | 3.5.4.5 | k141_373_28 | -
ATP:cytidine 5'-phosphotransferase | ATP + Cytidine => ADP + CMP + H+ | cytosol | 2.7.1.213, 2.7.1.48 | k141_148_12 or k141_462_80 | -
Cytidine kinase (GTP) | Cytidine + GTP => CMP + GDP + H+ | cytosol | 2.7.1.213, 2.7.1.48 | k141_148_12 or k141_462_80 | -
5'-nucleotidase (dTMP) | DTMP + H2O => Phosphate + Thymidine | periplasm | 3.1.3.35, 3.1.3.5, 3.1.3.89 | k141_433_13 | -
5'-nucleotidase (dAMP) | DAMP + H2O => Deoxyadenosine + Phosphate | periplasm | 3.1.3.5, 3.1.3.89 | k141_433_13 | -
5'-nucleotidase (AMP) | AMP + H2O => Adenosine + Phosphate | cytosol | 3.1.3.5 | k141_16_38 or k141_433_13 or k141_472_111 | -
Adenosine deaminase | Adenosine + H2O + H+ => Inosine + Ammonium | cytosol | 3.5.4.4 | k141_152_27 | -
Adenosine kinase | Adenosine + ATP => ADP + AMP + H+ | cytosol | 2.7.1.20, 2.7.1.74 | k141_491_74 or k141_511_40 | -
5'-nucleotidase (dGMP) | DGMP + H2O => Deoxyguanosine + Phosphate | periplasm | 3.1.3.5, 3.1.3.89 | k141_433_13 | -
Nucleoside-triphosphatase (GTP) | GTP + H2O => GDP + H+ + Phosphate | cytosol | 3.6.1.15, 3.6.1.5, 3.6.5.1, 3.6.5.2, 3.6.5.3, 3.6.5.4, 3.6.5.5, 3.6.5.6 | k141_152_11 or k141_152_3 or k141_239_38 or k141_472_93 or k141_502_14 or (k141_152_91 and k141_161_39 and k141_239_26 and k141_239_38) | -
Nucleoside triphosphate pyrophosphorylase (gtp) | GTP + H2O => GMP + H+ + Diphosphate | cytosol | 3.6.1.-, 3.6.1.8, 3.6.1.9 | k141_491_111 or k141_511_56 | -
Nucleoside triphosphate pyrophosphorylase (atp) | ATP + H2O => AMP + H+ + Diphosphate | cytosol | 3.6.1.8, 3.6.1.9 | k141_491_111 | -
Nucleoside triphosphate tripolyhydrolase | GTP + H2O => Guanosine + Inorganic triphosphate | cytosol | - | k141_299_11 | -
Pyruvate kinase(2) | H+ + Phosphoenolpyruvate + UDP => Pyruvate + UTP | cytosol | 2.7.1.40 | k141_511_83 | -
Pyruvate kinase(3) | GDP + H+ + Phosphoenolpyruvate => GTP + Pyruvate | cytosol | 2.7.1.40 | k141_511_83 | -
Ribonucleoside-diphosphate reductase (ADP) | ADP + Reduced thioredoxin => DADP + H2O + Oxidized thioredoxin | cytosol | 1.17.4.1 | k141_152_32 or k141_26_8 or k141_42_7 or k141_462_45 | -
Deoxyadenylate kinase | ATP + DAMP <=> ADP + DADP | cytosol | 2.7.4.11, 2.7.4.13, 2.7.4.3 | k141_491_74 | -
Nucleoside-diphosphate kinase (ATP:dADP) | ATP + DADP <=> ADP + DATP | cytosol | 2.7.4.6 | k141_248_91 or k141_491_74 | -
DATP amine hydrolysis (spontaneous) | DATP + H2O + H+ => DITP(4-) + Ammonium | cytosol | - | none (spontaneous) | -
Nucleoside-triphosphatase (dITP) | DITP(4-) + H2O => DIDP; 2'-deoxyinosine-5'-diphosphate(3-) + H+ + Phosphate | cytosol | - | k141_161_39 | -
Nucleoside triphosphate pyrophosphorylase (ditp) | DITP(4-) + H2O => DIMP C10H12N4O7P + H+ + Diphosphate | cytosol | 3.6.1.-, 3.6.1.66 | k141_161_39 or k141_491_111 | -
5'-nucleotidase (dIMP) | DIMP C10H12N4O7P + H2O => Deoxyinosine + Phosphate | cytosol | - | - | -
Nucleoside triphosphate pyrophosphorylase (datp) | DATP + H2O => DAMP + H+ + Diphosphate | cytosol | 3.6.1.19, 3.6.1.9 | k141_491_111 | -
5'-nucleotidase (dAMP) | DAMP + H2O => Deoxyadenosine + Phosphate | cytosol | 3.1.3.5, 3.1.3.89 | k141_16_38 or k141_433_13 or k141_472_111 | -
Deoxyadenosine deaminase | Deoxyadenosine + H2O + H+ => Deoxyinosine + Ammonium | cytosol | 3.5.4.4 | k141_152_27 | -
Ribonucleoside-diphosphate reductase (GDP) | GDP + Reduced thioredoxin => DGDP + H2O + Oxidized thioredoxin | cytosol | 1.17.4.1 | k141_152_32 or k141_26_8 or k141_42_7 or k141_462_45 | -
Deoxyguanylate kinase (dGMP:ATP) | ATP + DGMP <=> ADP + DGDP | cytosol | 2.7.4.12, 2.7.4.13, 2.7.4.8 | k141_413_126 | -
Nucleoside-diphosphate kinase (ATP:dGDP) | ATP + DGDP <=> ADP + DGTP | cytosol | 2.7.4.6 | k141_248_91 or k141_491_74 | -
Nucleoside triphosphate pyrophosphorylase (dgtp) | DGTP + H2O => DGMP + H+ + Diphosphate | cytosol | 3.6.1.-, 3.6.1.19, 3.6.1.9 | k141_491_111 or k141_511_56 | -
5'-nucleotidase (dGMP) | DGMP + H2O => Deoxyguanosine + Phosphate | cytosol | 3.1.3.5, 3.1.3.89 | k141_16_38 or k141_433_13 or k141_472_111 | -
Nucleoside triphosphate tripolyhydrolase | DGTP + H2O => Deoxyguanosine + Inorganic triphosphate | cytosol | 3.1.5.1 | k141_299_11 | -
Ribonucleoside-diphosphate reductase (UDP) | Reduced thioredoxin + UDP => DUDP + H2O + Oxidized thioredoxin | cytosol | 1.17.4.1 | k141_152_32 or k141_26_8 or k141_42_7 or k141_462_45 | -
Ribonucleoside triphosphate reductase  ATP | ATP + Reduced thioredoxin => DATP + H2O + Oxidized thioredoxin | cytosol | 1.17.4.2 | k141_152_32 or k141_413_39 | -
Ribonucleoside-triphosphate reductase (ATP) (flavodoxin) | ATP + Flavodoxin (reduced) - obsolete => DATP + Flavodoxin (oxidized) - obsolete + H2O | cytosol | - | (k141_149_31 and k141_413_39) or (k141_413_39 and k141_85_31) or (k141_149_31 and k141_413_39 and k141_413_40) or (k141_413_39 and k141_413_40 and k141_85_31) | -
Ribonucleoside triphosphate reductase  GTP | GTP + Reduced thioredoxin => DGTP + H2O + Oxidized thioredoxin | cytosol | 1.17.4.2 | k141_152_32 or k141_413_39 | -
Ribonucleoside-triphosphate reductase (GTP) (flavodoxin) | Flavodoxin (reduced) - obsolete + GTP => DGTP + Flavodoxin (oxidized) - obsolete + H2O | cytosol | - | (k141_149_31 and k141_413_39) or (k141_413_39 and k141_85_31) or (k141_149_31 and k141_413_39 and k141_413_40) or (k141_413_39 and k141_413_40 and k141_85_31) | -

Genes: k141_433_13, k141_152_27, k141_491_74, k141_511_40, k141_471_29, k141_491_75, k141_502_162, k141_516_21, k141_157_128, k141_275_47, k141_413_287, k141_373_28, k141_148_12, k141_462_80, k141_413_227, k141_491_152, k141_576_77, k141_413_126, k141_101_10, k141_170_125, k141_281_6, k141_406_23, k141_85_38, k141_491_150, k141_147_67, k141_407_170, k141_558_11, k141_157_342, k141_299_10, k141_491_111, k141_472_116, k141_511_9, k141_149_38, k141_248_91, k141_413_128, k141_16_38, k141_472_111, k141_152_11, k141_161_39, k141_152_3, k141_239_38, k141_472_93, k141_502_14, k141_152_91, k141_239_26, k141_511_56, k141_248_138, k141_532_16, k141_299_11, k141_576_131, k141_511_83, k141_152_32, k141_26_8, k141_42_7, k141_462_45, k141_413_39, k141_149_31, k141_85_31, k141_413_40, k141_413_214, k141_152_19, k141_511_32

Subsystem: Nucleotide Salvage Pathway